Cardiolipin Biosynthesis CL(a-13:0/i-13:0/17:0/25:0) (SMP0378955)

Organism: Homo sapiens
Category: Metabolite Pathway / Metabolic

Reactions among these elements
1. Dihydroxyacetone phosphate + NADH => Glycerol 3-phosphate + NAD; enzyme: Glycerol-3-phosphate dehydrogenase [NAD(+)], cytoplasmic (GPD1)
2. Anteisotridecanoyl-CoA + Glycerol 3-phosphate => Coenzyme A + LysoPA(a-13:0/0:0); enzyme: Glycerol-3-phosphate acyltransferase (GPAM)
3. LysoPA(a-13:0/0:0) + Isotridecanoyl-CoA => PA(a-13:0/i-13:0) + Coenzyme A; enzyme: 1-Acyl-sn-glycerol-3-phosphate acyltransferase epsilon (AGPAT5)
4. Cytidine triphosphate + PA(a-13:0/i-13:0) => Pyrophosphate + CDP-DG(a-13:0/i-13:0); enzyme: Phosphatidate cytidylyltransferase 2 (CDS2)
5. CDP-DG(a-13:0/i-13:0) + Glycerol 3-phosphate => PGP(a-13:0/i-13:0) + Cytidine monophosphate; enzyme: CDP-diacylglycerol--glycerol-3-phosphate 3-phosphatidyltransferase, mitochondrial (PGS1)

Proteins
Glycerol-3-phosphate dehydrogenase [NAD(+)], cytoplasmic (GPD1, P21695); 1-Acyl-sn-glycerol-3-phosphate acyltransferase epsilon (AGPAT5, Q9NUQ2); Phosphatidate cytidylyltransferase 2 (CDS2, O95674); CDP-diacylglycerol--glycerol-3-phosphate 3-phosphatidyltransferase, mitochondrial (PGS1, Q32NB8); Phosphatidylglycerophosphatase and protein-tyrosine phosphatase 1 (PTPMT1, Q8WUK0); Cardiolipin synthase (CRLS1, Q9UJA2); Glycerol-3-phosphate acyltransferase

Genes in the diagram
GPAM

Metabolites
Anteisotridecanoyl-CoA; CDP-DG(a-13:0/i-13:0); Coenzyme A; Cytidine monophosphate; Cytidine triphosphate; Dihydroxyacetone phosphate; Glycerol 3-phosphate; Hydrogen Ion; Isotridecanoyl-CoA; LysoPA(a-13:0/0:0); NAD; NADH; PA(a-13:0/i-13:0); PG(16:0/16:0); PGP(a-13:0/i-13:0); Phosphate; Pyrophosphate; Water

Summary
Cardiolipin (CL) is an important component of the inner mitochondrial membrane where it constitutes about 20% of the total lipid composition. It is essential for the optimal function of numerous enzymes that are involved in mitochondrial energy metabolism (Wikipedia). Cardiolipin biosynthesis occurs mainly in the mitochondria, but there also exists an alternative synthesis route for CDP-diacylglycerol that takes place in the endoplasmic reticulum. This second route may supplement this pathway. All membrane-localized enzymes are coloured dark green in the image. First, dihydroxyacetone phosphate (or glycerone phosphate) from glycolysis is used by the cytosolic enzyme glycerol-3-phosphate dehydrogenase [NAD(+)] to synthesize sn-glycerol 3-phosphate. Second, the mitochondrial outer membrane enzyme glycerol-3-phosphate acyltransferase esterifies an acyl-group to the sn-1 position of sn-glycerol 3-phosphate to form 1-acyl-sn-glycerol 3-phosphate (lysophosphatidic acid or LPA). Third, the enzyme 1-acyl-sn-glycerol-3-phosphate acyltransferase converts LPA into phosphatidic acid (PA or 1,2-diacyl-sn-glycerol 3-phosphate) by esterifying an acyl-group to the sn-2 position of the glycerol backbone. PA is then transferred to the inner mitochondrial membrane to continue cardiolipin synthesis. Fourth, magnesium-dependent phosphatidate cytidylyltransferase catalyzes the conversion of PA into CDP-diacylglycerol. Fifth, CDP-diacylglycerol--glycerol-3-phosphate 3-phosphatidyltransferase synthesizes phosphatidylglycerophosphate (PGP). Sixth, phosphatidylglycerophosphatase and protein-tyrosine phosphatase dephosphorylates PGP to form phosphatidylglycerol (PG). Last, cardiolipin synthase catalyzes the synthesis of cardiolipin by transferring a phosphatidyl group from a second CDP-diacylglycerol to PG. It requires a divalent metal cation cofactor.

References
PMID 16678169, PMID 21173190, PMID 22409430, PMID 18238778, PMID 24549054, PMID 7772607, PMID 14702039, PMID 17974005